Pathway: Sulfur cycle - Moritella sp. 36
KEGG pathway moq01320
Organism: Moritella sp. 36 (Prokaryotes > Bacteria > other Gammaproteobacteria > Moritella)
Derived from the reference map by orthology, which does not show that the pathway is active here.
Only part of this genome's gene assignments is listed here.
Class: Pathway map

[Assimilatory sulfate reduction, sulfate => H2S (module M00176, complete in this genome)]
1. Sulfate => Adenylyl sulfate. ATP + Sulfate <=> Diphosphate + Adenylyl sulfate (R00529, EC 2.7.7.4). Catalysed by sulfate adenylyltransferase subunit 1: cysN (HWV03_03230), cysN (HWV03_19050); sulfate adenylyltransferase subunit 2: cysD (HWV03_03220), cysD (HWV03_19055).
2. Adenylyl sulfate => 3'-Phosphoadenylyl sulfate. ATP + Adenylyl sulfate <=> ADP + 3'-Phosphoadenylyl sulfate (R00509, EC 2.7.1.25). Catalysed by adenylylsulfate kinase: cysC (HWV03_03225), cysC (HWV03_19040).
3. 3'-Phosphoadenylyl sulfate => Sulfite. Reaction R02021.
4. Sulfite => Hydrogen sulfide. Hydrogen sulfide + 3 NADP+ + 3 H2O <=> Sulfite + 3 NADPH + 3 H+ (R00858, EC 1.8.1.2). Catalysed by sulfite reductase (NADPH) hemoprotein beta-component: cysI (HWV03_19295).

[Further reactions]
* Hydrogen sulfide => L-Cysteine. O-Acetyl-L-serine + Hydrogen sulfide <=> L-Cysteine + Acetate (R00897, EC 2.5.1.47). Catalysed by cysteine synthase: cysK (HWV03_16095).

[Modules complete in this genome]
* Cysteine biosynthesis, serine => cysteine (M00021)
* Assimilatory sulfate reduction, sulfate => H2S (M00176)
